Transport in Lacticaseibacillus rhamnosus (part 1 of 2)
Subsystem of Lactobacillus rhamnosus strain 116 (Tjmoutinho/Lactobacillus), a genome-scale metabolic model of Lacticaseibacillus rhamnosus. It holds 111 reactions and 120 genes.
The model file names no subsystems; reactions are grouped by the subsystem or pathway that their identifiers have in BiGG, VMH, KEGG or MetaCyc, so a group may be only a fragment of its pathway.

1. hydrogenase (ubiquinone-8: 2 protons), EC 1.18.99.1
   2 H+ [cytosol] + H2 [cytosol] + Ubiquinone-8 [cytosol] -> 2 H+ [extracellular] + Ubiquinol-8 [cytosol]
   Genes: 47715__SBML_DOTWSBML_DOT__peg_._1461 or 47715__SBML_DOTWSBML_DOT__peg_._1462 or 47715__SBML_DOTWSBML_DOT__peg_._840

2. L-methionine R-oxide transport via ABC system
   H2O [cytosol] + ATP [cytosol] + L-methionine R-oxide [extracellular] -> ADP [cytosol] + Phosphate [cytosol] + H+ [cytosol] + L-methionine R-oxide [cytosol]
   Genes: (47715__SBML_DOTWSBML_DOT__peg_._1348 or 47715__SBML_DOTWSBML_DOT__peg_._1427 or 47715__SBML_DOTWSBML_DOT__peg_._2208 or 47715__SBML_DOTWSBML_DOT__peg_._482) and 47715__SBML_DOTWSBML_DOT__peg_._2206

3. Lead (Pb+2) ABC transporter
   H2O [cytosol] + ATP [cytosol] + Pb [cytosol] -> ADP [cytosol] + Phosphate [cytosol] + H+ [cytosol] + Pb [extracellular]
   Genes: 47715__SBML_DOTWSBML_DOT__peg_._1973 or 47715__SBML_DOTWSBML_DOT__peg_._281 or 47715__SBML_DOTWSBML_DOT__peg_._334

4. glycine transport in/out via proton symport, EC 2.A.3.1.-
   Glycine [extracellular] + H+ [extracellular] <-> Glycine [cytosol] + H+ [cytosol]
   Genes: 47715__SBML_DOTWSBML_DOT__peg_._78

5. oligopeptide-transporting ATPase, EC 3.6.3.23, 3.A.1.5.-
   H2O [cytosol] + ATP [cytosol] + L-alanylglycine [extracellular] -> ADP [cytosol] + Phosphate [cytosol] + H+ [cytosol] + L-alanylglycine [cytosol]
   Genes: (47715__SBML_DOTWSBML_DOT__peg_._2008 or 47715__SBML_DOTWSBML_DOT__peg_._2442 or 47715__SBML_DOTWSBML_DOT__peg_._998) or (47715__SBML_DOTWSBML_DOT__peg_._2010 or 47715__SBML_DOTWSBML_DOT__peg_._2439 or 47715__SBML_DOTWSBML_DOT__peg_._996) or (47715__SBML_DOTWSBML_DOT__peg_._2009 or 47715__SBML_DOTWSBML_DOT__peg_._2441 or 47715__SBML_DOTWSBML_DOT__peg_._999) or (47715__SBML_DOTWSBML_DOT__peg_._1141 or 47715__SBML_DOTWSBML_DOT__peg_._2012 or 47715__SBML_DOTWSBML_DOT__peg_._2180 or 47715__SBML_DOTWSBML_DOT__peg_._219 or 47715__SBML_DOTWSBML_DOT__peg_._379 or 47715__SBML_DOTWSBML_DOT__peg_._995)

6. Dipeptide transport via ABC system (ala-thr), EC 3.A.1.5.-
   H2O [cytosol] + ATP [cytosol] + ala-L-Thr-L [extracellular] -> ADP [cytosol] + Phosphate [cytosol] + H+ [cytosol] + ala-L-Thr-L [cytosol]
   Genes: (47715__SBML_DOTWSBML_DOT__peg_._2008 or 47715__SBML_DOTWSBML_DOT__peg_._2442 or 47715__SBML_DOTWSBML_DOT__peg_._998) or (47715__SBML_DOTWSBML_DOT__peg_._2010 or 47715__SBML_DOTWSBML_DOT__peg_._2439 or 47715__SBML_DOTWSBML_DOT__peg_._996) or (47715__SBML_DOTWSBML_DOT__peg_._2009 or 47715__SBML_DOTWSBML_DOT__peg_._2441 or 47715__SBML_DOTWSBML_DOT__peg_._999) or (47715__SBML_DOTWSBML_DOT__peg_._1141 or 47715__SBML_DOTWSBML_DOT__peg_._2012 or 47715__SBML_DOTWSBML_DOT__peg_._2180 or 47715__SBML_DOTWSBML_DOT__peg_._219 or 47715__SBML_DOTWSBML_DOT__peg_._379 or 47715__SBML_DOTWSBML_DOT__peg_._995)

7. Dipeptide transport via ABC system (ala-glu), EC 3.A.1.5.-
   H2O [cytosol] + ATP [cytosol] + ala-L-glu-L [extracellular] -> ADP [cytosol] + Phosphate [cytosol] + H+ [cytosol] + ala-L-glu-L [cytosol]
   Genes: (47715__SBML_DOTWSBML_DOT__peg_._2008 or 47715__SBML_DOTWSBML_DOT__peg_._2442 or 47715__SBML_DOTWSBML_DOT__peg_._998) or (47715__SBML_DOTWSBML_DOT__peg_._2010 or 47715__SBML_DOTWSBML_DOT__peg_._2439 or 47715__SBML_DOTWSBML_DOT__peg_._996) or (47715__SBML_DOTWSBML_DOT__peg_._2009 or 47715__SBML_DOTWSBML_DOT__peg_._2441 or 47715__SBML_DOTWSBML_DOT__peg_._999) or (47715__SBML_DOTWSBML_DOT__peg_._1141 or 47715__SBML_DOTWSBML_DOT__peg_._2012 or 47715__SBML_DOTWSBML_DOT__peg_._2180 or 47715__SBML_DOTWSBML_DOT__peg_._219 or 47715__SBML_DOTWSBML_DOT__peg_._379 or 47715__SBML_DOTWSBML_DOT__peg_._995)

8. salicin transport via PEP:Pyr PTS
   Phosphoenolpyruvate [cytosol] + Salicin [extracellular] <-> Pyruvate [cytosol] + Salicin-6P [cytosol]
   Genes: (47715__SBML_DOTWSBML_DOT__peg_._1719 or 47715__SBML_DOTWSBML_DOT__peg_._2768 or 47715__SBML_DOTWSBML_DOT__peg_._2879) and (47715__SBML_DOTWSBML_DOT__peg_._1719 or 47715__SBML_DOTWSBML_DOT__peg_._2768 or 47715__SBML_DOTWSBML_DOT__peg_._2879) and (47715__SBML_DOTWSBML_DOT__peg_._1719 or 47715__SBML_DOTWSBML_DOT__peg_._2768 or 47715__SBML_DOTWSBML_DOT__peg_._2879) and 47715__SBML_DOTWSBML_DOT__peg_._1698

9. D-glucosamine transport via PEP:Pyr PTS
   Phosphoenolpyruvate [cytosol] + GLUM [extracellular] <-> Pyruvate [cytosol] + D-Glucosamine phosphate [cytosol]
   Genes: 47715__SBML_DOTWSBML_DOT__peg_._1698

10. D-fructose transport via PEP:Pyr PTS
   Phosphoenolpyruvate [cytosol] + D-Fructose [extracellular] <-> Pyruvate [cytosol] + D-fructose-1-phosphate [cytosol]
   Genes: 47715__SBML_DOTWSBML_DOT__peg_._1651 and 47715__SBML_DOTWSBML_DOT__peg_._1651 and 47715__SBML_DOTWSBML_DOT__peg_._1651 and 47715__SBML_DOTWSBML_DOT__peg_._1698

11. mannitol transport via PEP:Pyr PTS
   Phosphoenolpyruvate [cytosol] + D-Mannitol [extracellular] <-> Pyruvate [cytosol] + D-mannitol-1-phosphate [cytosol]
   Genes: 47715__SBML_DOTWSBML_DOT__peg_._1698 and 47715__SBML_DOTWSBML_DOT__peg_._1711 and 47715__SBML_DOTWSBML_DOT__peg_._1711 and 47715__SBML_DOTWSBML_DOT__peg_._1713

12. maltose transport via PEP:Pyr PTS
   Phosphoenolpyruvate [cytosol] + Maltose [extracellular] <-> Pyruvate [cytosol] + maltose-6-phosphate [cytosol]
   Genes: 47715__SBML_DOTWSBML_DOT__peg_._1087 and 47715__SBML_DOTWSBML_DOT__peg_._1087 and 47715__SBML_DOTWSBML_DOT__peg_._1698

13. sucrose transport via PEP:Pyr PTS
   Phosphoenolpyruvate [cytosol] + Sucrose [extracellular] <-> Pyruvate [cytosol] + 6-Phosphosucrose [cytosol]
   Genes: 47715__SBML_DOTWSBML_DOT__peg_._1698 and 47715__SBML_DOTWSBML_DOT__peg_._1931 and 47715__SBML_DOTWSBML_DOT__peg_._1931

14. Galactitol transport via PEP:Pyr PTS
   Phosphoenolpyruvate [cytosol] + Dulcose [extracellular] <-> Pyruvate [cytosol] + Galactitol 1-phosphate [cytosol]
   Genes: (47715__SBML_DOTWSBML_DOT__peg_._1034 or 47715__SBML_DOTWSBML_DOT__peg_._426) and 47715__SBML_DOTWSBML_DOT__peg_._1033 and 47715__SBML_DOTWSBML_DOT__peg_._1698 and 47715__SBML_DOTWSBML_DOT__peg_._2064

15. N-Acetyl-D-glucosamine transport via PEP:Pyr PTS
   Phosphoenolpyruvate [cytosol] + N-Acetyl-D-glucosamine [extracellular] <-> Pyruvate [cytosol] + N-Acetyl-D-glucosamine 6-phosphate [cytosol]
   Genes: 47715__SBML_DOTWSBML_DOT__peg_._1698

16. arbutin transport via PEP:Pyr PTS
   Phosphoenolpyruvate [cytosol] + Ursin [extracellular] <-> Pyruvate [cytosol] + Arbutin-6P [cytosol]
   Genes: (47715__SBML_DOTWSBML_DOT__peg_._1719 or 47715__SBML_DOTWSBML_DOT__peg_._2768 or 47715__SBML_DOTWSBML_DOT__peg_._2879) and (47715__SBML_DOTWSBML_DOT__peg_._1719 or 47715__SBML_DOTWSBML_DOT__peg_._2768 or 47715__SBML_DOTWSBML_DOT__peg_._2879) and (47715__SBML_DOTWSBML_DOT__peg_._1719 or 47715__SBML_DOTWSBML_DOT__peg_._2768 or 47715__SBML_DOTWSBML_DOT__peg_._2879) and 47715__SBML_DOTWSBML_DOT__peg_._1698

17. Lactose transport via PEP:Pyr PTS
   Phosphoenolpyruvate [cytosol] + LACT [extracellular] <-> Pyruvate [cytosol] + Lactose-6-phosphate [cytosol]
   Genes: (47715__SBML_DOTWSBML_DOT__peg_._1111 or 47715__SBML_DOTWSBML_DOT__peg_._2286 or 47715__SBML_DOTWSBML_DOT__peg_._2503) or (47715__SBML_DOTWSBML_DOT__peg_._1113 or 47715__SBML_DOTWSBML_DOT__peg_._1346 or 47715__SBML_DOTWSBML_DOT__peg_._2501) or (47715__SBML_DOTWSBML_DOT__peg_._1111 or 47715__SBML_DOTWSBML_DOT__peg_._2286 or 47715__SBML_DOTWSBML_DOT__peg_._2503)

18. D-sorbitol transport via PEP:Pyr PTS
   Phosphoenolpyruvate [cytosol] + Sorbitol [extracellular] <-> Pyruvate [cytosol] + Sorbitol 6-phosphate [cytosol]
   Genes: 47715__SBML_DOTWSBML_DOT__peg_._1698 and 47715__SBML_DOTWSBML_DOT__peg_._466 and 47715__SBML_DOTWSBML_DOT__peg_._468

19. D-mannose transport via PEP:Pyr PTS
   Phosphoenolpyruvate [cytosol] + D-Mannose [extracellular] <-> Pyruvate [cytosol] + D-mannose-6-phosphate [cytosol]
   Genes: 47715__SBML_DOTWSBML_DOT__peg_._2808 or ((47715__SBML_DOTWSBML_DOT__peg_._2810 or 47715__SBML_DOTWSBML_DOT__peg_._435) and (47715__SBML_DOTWSBML_DOT__peg_._2810 or 47715__SBML_DOTWSBML_DOT__peg_._435) and 47715__SBML_DOTWSBML_DOT__peg_._1698 and 47715__SBML_DOTWSBML_DOT__peg_._2809)

20. D-glucose transport via PEP:Pyr PTS
   D-Glucose [extracellular] + Phosphoenolpyruvate [cytosol] <-> Pyruvate [cytosol] + D-glucose-6-phosphate [cytosol]
   Genes: 47715__SBML_DOTWSBML_DOT__peg_._1698 or (47715__SBML_DOTWSBML_DOT__peg_._1087 and 47715__SBML_DOTWSBML_DOT__peg_._1087)

21. trehalose transport via PEP:Pyr PTS
   Phosphoenolpyruvate [cytosol] + TRHL [extracellular] <-> Pyruvate [cytosol] + Trehalose 6-phosphate [cytosol]
   Genes: 47715__SBML_DOTWSBML_DOT__peg_._1698 and 47715__SBML_DOTWSBML_DOT__peg_._2337 and 47715__SBML_DOTWSBML_DOT__peg_._2337

22. cellobiose transport via PEP:Pyr PTS
   Phosphoenolpyruvate [cytosol] + CELB [extracellular] <-> Pyruvate [cytosol] + cellobiose 6-phoshate [cytosol]
   Genes: ((47715__SBML_DOTWSBML_DOT__peg_._1037 or 47715__SBML_DOTWSBML_DOT__peg_._1390 or 47715__SBML_DOTWSBML_DOT__peg_._2020 or 47715__SBML_DOTWSBML_DOT__peg_._258 or 47715__SBML_DOTWSBML_DOT__peg_._355) and (47715__SBML_DOTWSBML_DOT__peg_._1043 or 47715__SBML_DOTWSBML_DOT__peg_._1391 or 47715__SBML_DOTWSBML_DOT__peg_._2024 or 47715__SBML_DOTWSBML_DOT__peg_._2041 or 47715__SBML_DOTWSBML_DOT__peg_._256 or 47715__SBML_DOTWSBML_DOT__peg_._358)) or (47715__SBML_DOTWSBML_DOT__peg_._1038 or 47715__SBML_DOTWSBML_DOT__peg_._1392 or 47715__SBML_DOTWSBML_DOT__peg_._2043 or 47715__SBML_DOTWSBML_DOT__peg_._259 or 47715__SBML_DOTWSBML_DOT__peg_._356 or 47715__SBML_DOTWSBML_DOT__peg_._886)

23. Cadmium-translocating P-type ATPase, EC 3.6.3.3, 3.6.3.46, 3.A.3.-.-
   H2O [cytosol] + ATP [cytosol] + Cd2+ [cytosol] -> ADP [cytosol] + Phosphate [cytosol] + H+ [cytosol] + Cd2+ [extracellular]
   Genes: 47715__SBML_DOTWSBML_DOT__peg_._1973 or 47715__SBML_DOTWSBML_DOT__peg_._281 or 47715__SBML_DOTWSBML_DOT__peg_._334

24. ATP phosphohydrolase (glycerol-3-phosphate-importing), EC 3.6.3.20, 7.6.2.j
   H2O [cytosol] + ATP [cytosol] + Glycerol-3-phosphate [extracellular] -> ADP [cytosol] + Phosphate [cytosol] + H+ [cytosol] + Glycerol-3-phosphate [cytosol]
   Genes: 47715__SBML_DOTWSBML_DOT__peg_._410 or 47715__SBML_DOTWSBML_DOT__peg_._412 or 47715__SBML_DOTWSBML_DOT__peg_._411

25. H2Ot5
   H2O [cytosol] -> H2O [extracellular]

26. oligopeptide-transporting ATPase, EC 3.6.3.23, 3.A.1.5.-
   H2O [cytosol] + ATP [cytosol] + Cys-Gly [extracellular] -> ADP [cytosol] + Phosphate [cytosol] + H+ [cytosol] + Cys-Gly [cytosol]
   Genes: (47715__SBML_DOTWSBML_DOT__peg_._2008 or 47715__SBML_DOTWSBML_DOT__peg_._2442 or 47715__SBML_DOTWSBML_DOT__peg_._998) or (47715__SBML_DOTWSBML_DOT__peg_._2010 or 47715__SBML_DOTWSBML_DOT__peg_._2439 or 47715__SBML_DOTWSBML_DOT__peg_._996) or (47715__SBML_DOTWSBML_DOT__peg_._2009 or 47715__SBML_DOTWSBML_DOT__peg_._2441 or 47715__SBML_DOTWSBML_DOT__peg_._999) or (47715__SBML_DOTWSBML_DOT__peg_._1141 or 47715__SBML_DOTWSBML_DOT__peg_._2012 or 47715__SBML_DOTWSBML_DOT__peg_._2180 or 47715__SBML_DOTWSBML_DOT__peg_._219 or 47715__SBML_DOTWSBML_DOT__peg_._379 or 47715__SBML_DOTWSBML_DOT__peg_._995)

27. D-gluconate transport via proton symport, reversible
   H+ [extracellular] + GLCN [extracellular] <-> H+ [cytosol] + GLCN [cytosol]
   Genes: 47715__SBML_DOTWSBML_DOT__peg_._2161

28. Ammonia transport via diffusion
   NH3 [extracellular] <-> NH3 [cytosol]
   Genes: 47715__SBML_DOTWSBML_DOT__peg_._2301

29. hexanesulfonate transport via ABC system
   H2O [cytosol] + ATP [cytosol] + hexanesulfonate [extracellular] -> ADP [cytosol] + Phosphate [cytosol] + H+ [cytosol] + hexanesulfonate [cytosol]
   Genes: 47715__SBML_DOTWSBML_DOT__peg_._764

30. iron (II) transport via ABC system
   H2O [cytosol] + ATP [cytosol] + Fe2+ [extracellular] -> ADP [cytosol] + Phosphate [cytosol] + H+ [cytosol] + Fe2+ [cytosol]
   Genes: 47715__SBML_DOTWSBML_DOT__peg_._2693

31. oligopeptide-transporting ATPase, EC 3.6.3.23, 3.A.1.5.-
   H2O [cytosol] + ATP [cytosol] + Gly-Met [extracellular] -> ADP [cytosol] + Phosphate [cytosol] + H+ [cytosol] + Gly-Met [cytosol]
   Genes: (47715__SBML_DOTWSBML_DOT__peg_._2008 or 47715__SBML_DOTWSBML_DOT__peg_._2442 or 47715__SBML_DOTWSBML_DOT__peg_._998) or (47715__SBML_DOTWSBML_DOT__peg_._2010 or 47715__SBML_DOTWSBML_DOT__peg_._2439 or 47715__SBML_DOTWSBML_DOT__peg_._996) or (47715__SBML_DOTWSBML_DOT__peg_._2009 or 47715__SBML_DOTWSBML_DOT__peg_._2441 or 47715__SBML_DOTWSBML_DOT__peg_._999) or (47715__SBML_DOTWSBML_DOT__peg_._1141 or 47715__SBML_DOTWSBML_DOT__peg_._2012 or 47715__SBML_DOTWSBML_DOT__peg_._2180 or 47715__SBML_DOTWSBML_DOT__peg_._219 or 47715__SBML_DOTWSBML_DOT__peg_._379 or 47715__SBML_DOTWSBML_DOT__peg_._995)

32. phosphate-transporting ATPase, EC 3.6.3.27, 3.A.1.7.-, 7.3.2.1
   H2O [cytosol] + ATP [cytosol] + Phosphate [extracellular] <-> ADP [cytosol] + 2 Phosphate [cytosol] + H+ [cytosol]
   Genes: (47715__SBML_DOTWSBML_DOT__peg_._164 or 47715__SBML_DOTWSBML_DOT__peg_._165) and (47715__SBML_DOTWSBML_DOT__peg_._168 or 47715__SBML_DOTWSBML_DOT__peg_._2406) and 47715__SBML_DOTWSBML_DOT__peg_._166 and 47715__SBML_DOTWSBML_DOT__peg_._167

33. nonpolar-amino-acid-transporting ATPase, EC 3.6.3.22
   H2O [cytosol] + ATP [cytosol] + L-Methionine [extracellular] -> ADP [cytosol] + Phosphate [cytosol] + L-Methionine [cytosol] + H+ [cytosol]
   Genes: (47715__SBML_DOTWSBML_DOT__peg_._1348 or 47715__SBML_DOTWSBML_DOT__peg_._1427 or 47715__SBML_DOTWSBML_DOT__peg_._2208 or 47715__SBML_DOTWSBML_DOT__peg_._482) and 47715__SBML_DOTWSBML_DOT__peg_._2206

34. cytochrome oxidase bo3 (ubiquinol-8: 2.5 protons)
   0.5 O2 [cytosol] + 2.5 H+ [cytosol] + Ubiquinol-8 [cytosol] -> H2O [cytosol] + 2.5 H+ [extracellular] + Ubiquinone-8 [cytosol]
   Genes: (47715__SBML_DOTWSBML_DOT__peg_._1461 or 47715__SBML_DOTWSBML_DOT__peg_._1462 or 47715__SBML_DOTWSBML_DOT__peg_._839) and (47715__SBML_DOTWSBML_DOT__peg_._1461 or 47715__SBML_DOTWSBML_DOT__peg_._1462 or 47715__SBML_DOTWSBML_DOT__peg_._840)

35. Choline ABC transport
   H2O [cytosol] + ATP [cytosol] + Choline sulfate [extracellular] -> ADP [cytosol] + Phosphate [cytosol] + H+ [cytosol] + Choline sulfate [cytosol]
   Genes: 47715__SBML_DOTWSBML_DOT__peg_._335

36. zinc transport via ABC system, EC 3.A.1.15.-, 7.2.2.s
   H2O [cytosol] + ATP [cytosol] + Zn2+ [extracellular] -> ADP [cytosol] + Phosphate [cytosol] + Zn2+ [cytosol] + H+ [cytosol]
   Genes: 47715__SBML_DOTWSBML_DOT__peg_._2163

37. choline transport via ABC system
   H2O [cytosol] + ATP [cytosol] + Choline [extracellular] -> ADP [cytosol] + Phosphate [cytosol] + H+ [cytosol] + Choline [cytosol]
   Genes: 47715__SBML_DOTWSBML_DOT__peg_._335

38. oligopeptide-transporting ATPase, EC 3.6.3.23, 3.A.1.5.-
   H2O [cytosol] + ATP [cytosol] + ala-L-asp-L [extracellular] -> ADP [cytosol] + Phosphate [cytosol] + H+ [cytosol] + ala-L-asp-L [cytosol]
   Genes: (47715__SBML_DOTWSBML_DOT__peg_._2008 or 47715__SBML_DOTWSBML_DOT__peg_._2442 or 47715__SBML_DOTWSBML_DOT__peg_._998) or (47715__SBML_DOTWSBML_DOT__peg_._2010 or 47715__SBML_DOTWSBML_DOT__peg_._2439 or 47715__SBML_DOTWSBML_DOT__peg_._996) or (47715__SBML_DOTWSBML_DOT__peg_._2009 or 47715__SBML_DOTWSBML_DOT__peg_._2441 or 47715__SBML_DOTWSBML_DOT__peg_._999) or (47715__SBML_DOTWSBML_DOT__peg_._1141 or 47715__SBML_DOTWSBML_DOT__peg_._2012 or 47715__SBML_DOTWSBML_DOT__peg_._2180 or 47715__SBML_DOTWSBML_DOT__peg_._219 or 47715__SBML_DOTWSBML_DOT__peg_._379 or 47715__SBML_DOTWSBML_DOT__peg_._995)

39. melibiose transport in via symport
   H+ [extracellular] + Melibiose [extracellular] <-> H+ [cytosol] + Melibiose [cytosol]
   Genes: 47715__SBML_DOTWSBML_DOT__peg_._2699

40. ethanesulfonate transport via ABC system
   H2O [cytosol] + ATP [cytosol] + ethanesulfonate [extracellular] -> ADP [cytosol] + Phosphate [cytosol] + H+ [cytosol] + ethanesulfonate [cytosol]
   Genes: 47715__SBML_DOTWSBML_DOT__peg_._764

41. ATP phosphohydrolase (taurine-importing), EC 3.6.3.36, 3.A.1.17.-
   H2O [cytosol] + ATP [cytosol] + Taurine [extracellular] -> ADP [cytosol] + Phosphate [cytosol] + H+ [cytosol] + Taurine [cytosol]
   Genes: 47715__SBML_DOTWSBML_DOT__peg_._764

42. Gly-Phe ABC transporters, EC 3.A.1.5.-
   H2O [cytosol] + ATP [cytosol] + Gly-Phe [extracellular] -> ADP [cytosol] + Phosphate [cytosol] + H+ [cytosol] + Gly-Phe [cytosol]
   Genes: (47715__SBML_DOTWSBML_DOT__peg_._2008 or 47715__SBML_DOTWSBML_DOT__peg_._2442 or 47715__SBML_DOTWSBML_DOT__peg_._998) or (47715__SBML_DOTWSBML_DOT__peg_._2010 or 47715__SBML_DOTWSBML_DOT__peg_._2439 or 47715__SBML_DOTWSBML_DOT__peg_._996) or (47715__SBML_DOTWSBML_DOT__peg_._2009 or 47715__SBML_DOTWSBML_DOT__peg_._2441 or 47715__SBML_DOTWSBML_DOT__peg_._999) or (47715__SBML_DOTWSBML_DOT__peg_._1141 or 47715__SBML_DOTWSBML_DOT__peg_._2012 or 47715__SBML_DOTWSBML_DOT__peg_._2180 or 47715__SBML_DOTWSBML_DOT__peg_._219 or 47715__SBML_DOTWSBML_DOT__peg_._379 or 47715__SBML_DOTWSBML_DOT__peg_._995)

43. D-serine transport via proton symport, EC 2.A.3.1.-
   H+ [extracellular] + D-Serine [extracellular] <-> H+ [cytosol] + D-Serine [cytosol]
   Genes: 47715__SBML_DOTWSBML_DOT__peg_._78

44. SERt2, EC 2.A.42.-.-
   L-Serine [extracellular] + H+ [extracellular] <-> L-Serine [cytosol] + H+ [cytosol]
   Genes: 47715__SBML_DOTWSBML_DOT__peg_._78

45. D-xylose transport in via proton symport
   H+ [extracellular] + Xylose [extracellular] <-> H+ [cytosol] + Xylose [cytosol]
   Genes: 47715__SBML_DOTWSBML_DOT__peg_._1406

46. D-methionine transport via ABC system, EC 7.4.2.j
   H2O [cytosol] + ATP [cytosol] + D-Methionine [extracellular] -> ADP [cytosol] + Phosphate [cytosol] + H+ [cytosol] + D-Methionine [cytosol]
   Genes: (47715__SBML_DOTWSBML_DOT__peg_._1348 or 47715__SBML_DOTWSBML_DOT__peg_._1427 or 47715__SBML_DOTWSBML_DOT__peg_._2208 or 47715__SBML_DOTWSBML_DOT__peg_._482) and 47715__SBML_DOTWSBML_DOT__peg_._2206

47. Butyro-betaine ABC transport
   H2O [cytosol] + ATP [cytosol] + Butyro-betaine [extracellular] -> ADP [cytosol] + Phosphate [cytosol] + H+ [cytosol] + Butyro-betaine [cytosol]
   Genes: (47715__SBML_DOTWSBML_DOT__peg_._1888 or 47715__SBML_DOTWSBML_DOT__peg_._2278) and (47715__SBML_DOTWSBML_DOT__peg_._1889 or 47715__SBML_DOTWSBML_DOT__peg_._2277) and (47715__SBML_DOTWSBML_DOT__peg_._1890 or 47715__SBML_DOTWSBML_DOT__peg_._2277)

48. Gly-Cys ABC transporters, EC 3.A.1.5.-
   H2O [cytosol] + ATP [cytosol] + Gly-Cys [extracellular] -> ADP [cytosol] + Phosphate [cytosol] + H+ [cytosol] + Gly-Cys [cytosol]
   Genes: (47715__SBML_DOTWSBML_DOT__peg_._2008 or 47715__SBML_DOTWSBML_DOT__peg_._2442 or 47715__SBML_DOTWSBML_DOT__peg_._998) or (47715__SBML_DOTWSBML_DOT__peg_._2010 or 47715__SBML_DOTWSBML_DOT__peg_._2439 or 47715__SBML_DOTWSBML_DOT__peg_._996) or (47715__SBML_DOTWSBML_DOT__peg_._2009 or 47715__SBML_DOTWSBML_DOT__peg_._2441 or 47715__SBML_DOTWSBML_DOT__peg_._999) or (47715__SBML_DOTWSBML_DOT__peg_._1141 or 47715__SBML_DOTWSBML_DOT__peg_._2012 or 47715__SBML_DOTWSBML_DOT__peg_._2180 or 47715__SBML_DOTWSBML_DOT__peg_._219 or 47715__SBML_DOTWSBML_DOT__peg_._379 or 47715__SBML_DOTWSBML_DOT__peg_._995)

49. Xanthine ion-coupled transport, EC 2.A.40.-.-
   H+ [extracellular] + XAN [extracellular] <-> H+ [cytosol] + XAN [cytosol]
   Genes: 47715__SBML_DOTWSBML_DOT__peg_._609

50. oligopeptide-transporting ATPase, EC 3.6.3.23, 3.A.1.5.-
   H2O [cytosol] + ATP [cytosol] + Gly-Gln [extracellular] -> ADP [cytosol] + Phosphate [cytosol] + H+ [cytosol] + Gly-Gln [cytosol]
   Genes: (47715__SBML_DOTWSBML_DOT__peg_._2008 or 47715__SBML_DOTWSBML_DOT__peg_._2442 or 47715__SBML_DOTWSBML_DOT__peg_._998) or (47715__SBML_DOTWSBML_DOT__peg_._2010 or 47715__SBML_DOTWSBML_DOT__peg_._2439 or 47715__SBML_DOTWSBML_DOT__peg_._996) or (47715__SBML_DOTWSBML_DOT__peg_._2009 or 47715__SBML_DOTWSBML_DOT__peg_._2441 or 47715__SBML_DOTWSBML_DOT__peg_._999) or (47715__SBML_DOTWSBML_DOT__peg_._1141 or 47715__SBML_DOTWSBML_DOT__peg_._2012 or 47715__SBML_DOTWSBML_DOT__peg_._2180 or 47715__SBML_DOTWSBML_DOT__peg_._219 or 47715__SBML_DOTWSBML_DOT__peg_._379 or 47715__SBML_DOTWSBML_DOT__peg_._995)